One subsystem of AGORA2 Bacteroides fragilis HMW 615, a genome-scale metabolic model of Bacteroides fragilis HMW 615, version 2.01: 4 reactions and 6 genes.

- Oxalureate + phosphate -> Carbamoyl phosphate + Oxamate in the cytosol. oxamate transcarbamoylase (EC 2.1.3.5), encoded by HMPREF1204_RS18015.
- NADP+ + Protein dithiol <-> H+ + NADPH + Protein disulfide in the cytosol. NADPH protein-disulfide oxidoreductase, encoded by HMPREF1204_RS11555.
- ATP + Dephospho-CoA + H+ <-> Adenine + 2-(5-triphosphoribosyl)-3-dephospho-CoA in the cytosol. triphosphoribosyl-dephospho-CoA synthase, encoded by HMPREF1204_RS15475 or WP_005791972.1.
- H2O + Peptide-L-methionine + Oxidized thioredoxin <-> Peptide-L-methionine (R)-S-oxide + Reduced thioredoxin in the cytosol. Peptide-methionine thioredoxin-disulfide S-oxidoreductase, encoded by WP_005814674.1 or HMPREF1204_RS13245.

Subsystem: Others